A KEGG organism pathway
Organism: Sphingobium sp. MI1205 (Prokaryotes > Bacteria > Alphaproteobacteria > Sphingobium)
Projected from a reference pathway through KEGG orthologs, so not all of it need apply to this organism.

Reaction sequence 1:
1) L-Aspartate => 4-Phospho-L-aspartate. ATP + L-Aspartate <=> ADP + 4-Phospho-L-aspartate (R00480, EC 2.7.2.4). Catalysed by aspartate kinase: K663_04125, K663_18951.
2) 4-Phospho-L-aspartate => L-Aspartate 4-semialdehyde. L-Aspartate 4-semialdehyde + Orthophosphate + NADP+ <=> 4-Phospho-L-aspartate + NADPH + H+ (R02291, EC 1.2.1.11). Catalysed by aspartate-semialdehyde dehydrogenase: K663_07690.
3) L-Aspartate 4-semialdehyde => (2S,4S)-4-Hydroxy-2,3,4,5-tetrahydrodipicolinate. L-Aspartate 4-semialdehyde + Pyruvate <=> (2S,4S)-4-Hydroxy-2,3,4,5-tetrahydrodipicolinate + H2O (R10147, EC 4.3.3.7). Catalysed by 4-hydroxy-tetrahydrodipicolinate synthase: K663_15020.
4) (2S,4S)-4-Hydroxy-2,3,4,5-tetrahydrodipicolinate => 2,3,4,5-Tetrahydrodipicolinate. 2,3,4,5-Tetrahydrodipicolinate + NAD+ + H2O <=> (2S,4S)-4-Hydroxy-2,3,4,5-tetrahydrodipicolinate + NADH + H+ (R04198, EC 1.17.1.8). Catalysed by 4-hydroxy-tetrahydrodipicolinate reductase: K663_09395. Alternatively: 2,3,4,5-Tetrahydrodipicolinate + NADP+ + H2O <=> (2S,4S)-4-Hydroxy-2,3,4,5-tetrahydrodipicolinate + NADPH + H+ (R04199, EC 1.17.1.8). Catalysed by 4-hydroxy-tetrahydrodipicolinate reductase: K663_09395.
5) 2,3,4,5-Tetrahydrodipicolinate => N-Succinyl-2-L-amino-6-oxoheptanedioate. Succinyl-CoA + 2,3,4,5-Tetrahydrodipicolinate + H2O <=> CoA + N-Succinyl-2-L-amino-6-oxoheptanedioate (R04365, EC 2.3.1.117). Catalysed by 2,3,4,5-tetrahydropyridine-2,6-dicarboxylate N-succinyltransferase: K663_01255.
6) N-Succinyl-2-L-amino-6-oxoheptanedioate <=> N-Succinyl-LL-2,6-diaminoheptanedioate. N-Succinyl-LL-2,6-diaminoheptanedioate + 2-Oxoglutarate <=> N-Succinyl-2-L-amino-6-oxoheptanedioate + L-Glutamate (R04475, EC 2.6.1.17). Catalysed by acetylornithine/N-succinyldiaminopimelate aminotransferase: argD (K663_13035).
7) N-Succinyl-LL-2,6-diaminoheptanedioate => LL-2,6-Diaminoheptanedioate. N-Succinyl-LL-2,6-diaminoheptanedioate + H2O <=> Succinate + LL-2,6-Diaminoheptanedioate (R02734, EC 3.5.1.18). Catalysed by succinyl-diaminopimelate desuccinylase: K663_14260.
8) LL-2,6-Diaminoheptanedioate <=> meso-2,6-Diaminoheptanedioate (R02735, EC 5.1.1.7). Catalysed by diaminopimelate epimerase: dapF (K663_13940).
9) meso-2,6-Diaminoheptanedioate => L-Lysine. meso-2,6-Diaminoheptanedioate <=> L-Lysine + CO2 (R00451, EC 4.1.1.20). Catalysed by diaminopimelate decarboxylase: K663_06440, K663_13605.

Further reactions:
  meso-2,6-Diaminoheptanedioate => UDP-N-acetylmuramoyl-L-alanyl-gamma-D-glutamyl-meso-2,6-diaminopimelate. ATP + UDP-N-acetylmuramoyl-L-alanyl-D-glutamate + meso-2,6-Diaminoheptanedioate <=> ADP + Orthophosphate + UDP-N-acetylmuramoyl-L-alanyl-gamma-D-glutamyl-meso-2,6-diaminopimelate (R02788, EC 6.3.2.13). Catalysed by UDP-N-acetylmuramoyl-L-alanyl-D-glutamate--2,6-diaminopimelate ligase: murE (K663_12090).
  UDP-N-acetylmuramoyl-L-alanyl-gamma-D-glutamyl-meso-2,6-diaminopimelate => UDP-N-acetylmuramoyl-L-alanyl-D-glutamyl-6-carboxy-L-lysyl-D-alanyl-D-alanine. ATP + UDP-N-acetylmuramoyl-L-alanyl-gamma-D-glutamyl-meso-2,6-diaminopimelate + D-Alanyl-D-alanine <=> ADP + Orthophosphate + UDP-N-acetylmuramoyl-L-alanyl-D-glutamyl-6-carboxy-L-lysyl-D-alanyl-D-alanine (R04617, EC 6.3.2.10). Catalysed by UDP-N-acetylmuramoyl-tripeptide--D-alanyl-D-alanine ligase: K663_12085.
  L-Homoserine <=> L-Aspartate 4-semialdehyde. L-Homoserine + NAD+ <=> L-Aspartate 4-semialdehyde + NADH + H+ (R01773, EC 1.1.1.3). Catalysed by homoserine dehydrogenase: K663_02815.
  L-Homoserine <=> L-Aspartate 4-semialdehyde. L-Homoserine + NADP+ <=> L-Aspartate 4-semialdehyde + NADPH + H+ (R01775, EC 1.1.1.3). Catalysed by homoserine dehydrogenase: K663_02815.

The pathway described above: Lysine biosynthesis - Sphingobium sp. MI1205
KEGG pathway spmi00300
Class: Metabolism > Amino acid metabolism

Modules complete in this genome:
  Lysine biosynthesis, succinyl-DAP pathway, aspartate => lysine (M00016)
